SRR9275130.asm1 (Gibbons-Lab/2021_microbiome_course_data): Fatty Acid Degradation
Organism: an organism or community that the file does not name
6 reactions and 8 genes.
The model file names no subsystems; reactions are grouped by the subsystem or pathway that their identifiers have in BiGG, VMH, KEGG or MetaCyc, so a group may be only a fragment of its pathway.

- Crotonoyl-CoA + H+ + NADH => Butanoyl-CoA + NAD+ in the cytosol. Acyl-CoA dehydrogenase (butanoyl-CoA) (EC 1.3.1.44, 1.3.1.9, 1.3.99.2), encoded by k141_308_22.
- H+ + Trans-Hex-2-enoyl-CoA + NADH <=> Hexanoyl-CoA (n-C6:0CoA) + NAD+ in the cytosol. Acyl-CoA dehydrogenase (hexanoyl-CoA) (EC 1.3.1.44), encoded by k141_308_22.
- NAD+ + Octanoyl-CoA (n-C8:0CoA) <=> H+ + NADH + Trans-Oct-2-enoyl-CoA in the cytosol. Acyl-CoA dehydrogenase (octanoyl-CoA) (EC 1.3.99.3), encoded by k141_308_22.
- ATP + CoA + Tetradecanoate (n-C14:0) => AMP + Diphosphate + Tetradecanoyl-CoA (n-C14:0CoA) in the cytosol. Fatty acid  CoA ligase  tetradecanoate, encoded by k141_168_26 or k141_184_30 or k141_199_113 or k141_262_110 or k141_284_8 or k141_46_42.
- NAD+ + Tetradecanoyl-CoA (n-C14:0CoA) <=> H+ + NADH + Trans-Tetradec-2-enoyl-CoA in the cytosol. Acyl-CoA dehydrogenase (tetradecanoyl-CoA) (EC 1.3.99.3), encoded by k141_308_22.
- (S)-3-Hydroxybutanoyl-CoA + 4 H+ => Crotonyl-CoA + H2O in the cytosol. HBCH, encoded by k141_194_35.